Phenylalanine, tyrosine and tryptophan biosynthesis in Pseudomonas aeruginosa
Subsystem of Pseudomonas_aeruginosa_F63912_SEED_model (liaochen1988/Source_code_for_Pseudomonas_Metabolomics_Paper), a genome-scale metabolic model of Pseudomonas aeruginosa. It holds 20 reactions and 27 genes.
The model file names no subsystems; reactions are grouped by the subsystem or pathway that their identifiers have in BiGG, VMH, KEGG or MetaCyc, so a group may be only a fragment of its pathway.

reaction | equation | compartment | EC | gene rule | PMID
ATP:shikimate 3-phosphotransferase | ATP + Shikimate <-> ADP + H+ + 3-phosphoshikimate | cytosol_0 | 2.7.1.71 | fig|287.6618.peg.5758 | -
Phosphoenolpyruvate 3 phosphoshikimate 5 O 1 carboxyvinyl transferase | Phosphoenolpyruvate + 3-phosphoshikimate -> Phosphate + 5-O--1-Carboxyvinyl-3-phosphoshikimate | cytosol_0 | 2.5.1.19 | unknown gene | -
5 O 1 Carboxyvinyl 3 phosphoshikimate phosphate lyase chorismate forming | 5-O--1-Carboxyvinyl-3-phosphoshikimate -> Phosphate + Chorismate | cytosol_0 | 4.2.3.5 | fig|287.6618.peg.3711 | -
Chorismate pyruvate-lyase (amino-accepting) | L-Glutamine + Chorismate -> Pyruvate + L-Glutamate + H+ + Anthranilate | cytosol_0 | 4.1.3.27 | (fig|287.6618.peg.675 and fig|287.6618.peg.699) or fig|287.6618.peg.4719 | -
N 5 Phospho D ribosylanthranilate pyrophosphate phosphoribosyl transferase | Anthranilate + PRPP -> PPi + H+ + N-5-phosphoribosyl-anthranilate | cytosol_0 | 2.4.2.18 | fig|287.6618.peg.700 | -
N-(5-Phospho-beta-D-ribosyl)anthranilate ketol-isomerase | N-5-phosphoribosyl-anthranilate <-> 1-(2-carboxyphenylamino)-1-deoxyribulose 5-phosphate | cytosol_0 | 5.3.1.24 | fig|287.6618.peg.1944 | -
1 2 Carboxyphenylamino 1 deoxy D ribulose 5 phosphate carboxy lyasecyclizing | H+ + 1-(2-carboxyphenylamino)-1-deoxyribulose 5-phosphate -> H2O + CO2 + Indoleglycerol phosphate | cytosol_0 | 4.1.1.48 | fig|287.6618.peg.701 | -
1S 2R 1 C indol 3 ylglycerol 3 phosphate D glyceraldehyde 3 phosphate lyase | Indoleglycerol phosphate <-> Glyceraldehyde3-phosphate + indol | cytosol_0 | 4.1.2.8, 4.2.1.20 | (fig|287.6618.peg.37 and fig|287.6618.peg.36) or fig|287.6618.peg.5989 | -
L serine hydro lyase adding indole L tryptophan forming | L-Serine + indol -> H2O + L-Tryptophan | cytosol_0 | 4.2.1.122, 4.2.1.20 | (fig|287.6618.peg.37 and fig|287.6618.peg.36) or fig|287.6618.peg.5989 | -
Chorismate pyruvatemutase | Chorismate -> Prephenate | cytosol_0 | 5.4.99.5 | fig|287.6618.peg.5928 | -
Prephenate:NAD+ oxidoreductase(decarboxylating) | NAD + Prephenate -> NADH + CO2 + p-hydroxyphenylpyruvate | cytosol_0 | 1.3.1.12 | fig|287.6618.peg.1896 | -
Prephenate:NADP+ oxidoreductase(decarboxylating) | NADP + Prephenate -> NADPH + CO2 + p-hydroxyphenylpyruvate | cytosol_0 | 1.3.1.13 | fig|287.6618.peg.1896 | -
prephenate hydro lyase decarboxylating phenylpyruvate forming | H+ + Prephenate -> H2O + CO2 + Phenylpyruvate | cytosol_0 | 4.2.1.51, 4.2.1.91 | fig|287.6618.peg.1567 or fig|287.6618.peg.1894 | -
L arogenate 2 oxoglutarate aminotransferase | Oxaloacetate + Pretyrosine <-> L-Aspartate + Prephenate | cytosol_0 | 2.6.1.57, 2.6.1.78 | fig|287.6618.peg.1918 or fig|287.6618.peg.2705 or fig|287.6618.peg.1895 or fig|287.6618.peg.4617 | -
chorismate pyruvate lyase amino accepting anthranilate forming | NH3 + Chorismate -> H2O + Pyruvate + H+ + Anthranilate | cytosol_0 | 4.1.3.27 | (fig|287.6618.peg.675 and fig|287.6618.peg.699) or fig|287.6618.peg.4719 | -
Shikimate NADP 3 oxidoreductase | NADP + Shikimate <-> NADPH + H+ + 3-Dehydroshikimate | cytosol_0 | 1.1.1.25, 1.1.1.282 | fig|287.6618.peg.25 or fig|287.6618.peg.250 | -
L arogenate hydro lyase decarboxylating L phenylalanine forming | H+ + Pretyrosine -> H2O + CO2 + L-Phenylalanine | cytosol_0 | 4.2.1.51, 4.2.1.91 | fig|287.6618.peg.1567 | -
Phosphoenolpyruvate D erythrose 4 phosphate C 1 carboxyvinyltransferase phosphate hydrolysing 2 carboxy 2 oxoethyl forming | H2O + Phosphoenolpyruvate + D-Erythrose4-phosphate -> Phosphate + DAHP | cytosol_0 | 2.5.1.54, 4.1.2.15 | unknown gene and (fig|287.6618.peg.3638 or fig|287.6618.peg.2122) and fig|287.6618.peg.2226 | -
2 Dehydro 3 deoxy D arabino heptonate 7 phosphate phosphate lyase cyclyzing | DAHP -> Phosphate + 5-Dehydroquinate | cytosol_0 | 4.2.3.4 | fig|287.6618.peg.5757 | -
3-Dehydroquinate hydro-lyase | 5-Dehydroquinate -> H2O + 3-Dehydroshikimate | cytosol_0 | 4.2.1.10 | fig|287.6618.peg.251 or fig|287.6618.peg.5556 | -